B_wexlerae (DriesClose/Validation-PaRMMoSaHN): odd iso-branched-chain fatty acid biosynthesis
Organism: an organism or community that the file does not name
63 reactions and 12 genes.

1. L-Leucine:2-oxoglutarate aminotransferase (rxn00806_c0), EC 2.6.1.42
   2-Oxoglutarate + L-Leucine <=> L-Glutamate + 4MOP  (cytosol)
   Genes: KMAKEL_03075
   KEGG R01090; MetaNetX MNXR96229

2. L-Valine:2-oxoglutarate aminotransferase (rxn00903_c0), EC 2.6.1.42
   2-Oxoglutarate + L-Valine <=> L-Glutamate + 3-Methyl-2-oxobutanoate  (cytosol)
   Genes: KMAKEL_03075
   KEGG R01214; MetaNetX MNXR96230

3. L-Isoleucine:2-oxoglutarate aminotransferase (rxn01575_c0), EC 2.6.1.42
   2-Oxoglutarate + L-Isoleucine <=> L-Glutamate + 3MOP  (cytosol)
   Genes: KMAKEL_03075
   KEGG R02199; MetaNetX MNXR96228

4. Dodecanoyl-[acyl-carrier protein]:malonyl-CoA C-acyltransferase(decarboxylating, oxoacyl- and enoyl-reducing) (rxn05324_c0), EC 1.3.1.9
   H+ + NADH + (2E)-Dodecenoyl-[acp] => NAD + Dodecanoyl-ACP  (cytosol)
   Genes: KMAKEL_01520 or KMAKEL_20850
   KEGG R04724; MetaNetX MNXR109080

5. dodecanoyl-[acyl-carrier-protein]:malonyl-[acyl-carrier-protein] C-acyltransferase (decarboxylating) (rxn05345_c0), EC 2.3.1.179, 2.3.1.41
   H+ + Dodecanoyl-ACP + Malonyl-acyl-carrierprotein- => CO2 + 3-oxotetradecanoyl-acp + ACP  (cytosol)
   Genes: KMAKEL_15480 or KMAKEL_19550 or KMAKEL_19555 or KMAKEL_20850
   KEGG R04726; MetaNetX MNXR109082

6. (3R)-3-Hydroxytetradecanoyl-[acyl-carrier-protein]:NADP+ oxidoreductase (rxn05342_c0), EC 1.1.1.100
   NADP + HMA <=> H+ + NADPH + 3-oxotetradecanoyl-acp  (cytosol)
   Genes: KMAKEL_15475 or KMAKEL_20850 or KMAKEL_20910
   KEGG R04566; MetaNetX MNXR94944

7. Dodecanoyl-[acyl-carrier-protein] hydrolase (rxn06556_c0), EC 3.1.2.21
   H2O + Dodecanoyl-ACP => H+ + ACP + ddca  (cytosol)
   Genes: KMAKEL_13390 or KMAKEL_16875 or KMAKEL_19135
   KEGG R04014; MetaNetX MNXR108591

8. (3R)-3-Hydroxybutanoyl-[acyl-carrier-protein] hydro-lyase (rxn05329_c0), EC 4.2.1.59, 4.2.1.58, 4.2.1.60, 4.2.1.61
   (R)-3-Hydroxybutanoyl-[acyl-carrier protein] => H2O + But-2-enoyl-[acyl-carrier protein]  (cytosol)
   Genes: KMAKEL_15490
   KEGG R04428; MetaNetX MNXR94886

9. Butyryl-[acyl-carrier protein]:malonyl-CoA C-acyltransferase(decarboxylating, oxoacyl- and enoyl-reducing) (rxn05322_c0), EC 1.3.1.9
   H+ + NADH + But-2-enoyl-[acyl-carrier protein] => NAD + Butyryl-ACP  (cytosol)
   Genes: KMAKEL_01520 or KMAKEL_20850
   KEGG R04429; MetaNetX MNXR108883

10. butyryl-[acyl-carrier protein]:malonyl-[acyl-carrier-protein] C-acyltransferase (decarboxylating) (rxn05346_c0), EC 2.3.1.179, 2.3.1.41
   H+ + Butyryl-ACP + Malonyl-acyl-carrierprotein- => CO2 + 3-Oxohexanoyl-[acp] + ACP  (cytosol)
   Genes: KMAKEL_15480 or KMAKEL_19550 or KMAKEL_19555 or KMAKEL_20850
   KEGG R04952; MetaNetX MNXR109245

11. (3R)-3-Hydroxyhexanoyl-[acyl-carrier-protein]:NADP+ oxidoreductase (rxn05337_c0), EC 1.1.1.100
   NADP + D-3-Hydroxyhexanoyl-[acp] <=> H+ + NADPH + 3-Oxohexanoyl-[acp]  (cytosol)
   Genes: KMAKEL_15475 or KMAKEL_20850 or KMAKEL_20910
   KEGG R04953; MetaNetX MNXR94952

12. 3-hydroxyacyl-[acyl-carrier-protein] dehydratase (n-C4:0) (rxn07981_c0), EC 4.2.1.59, 4.2.1.58, 4.2.1.60, 4.2.1.61
   (R)-3-Hydroxyacyl-[acyl-carrier protein] <=> H2O + But-2-enoyl-[acyl-carrier protein]  (cytosol)
   Genes: KMAKEL_15490

13. (3R)-3-Hydroxybutanoyl-[acyl-carrier-protein] hydro-lyase (rxn05330_c0), EC 2.3.1.86
   D-3-Hydroxyhexanoyl-[acp] <=> H2O + (2E)-Hexenoyl-[acp]  (cytosol)
   Genes: KMAKEL_15490 or KMAKEL_20850
   KEGG R04954; MetaNetX MNXR94887

14. Hexanoyl-[acyl-carrier protein]:malonyl-CoA C-acyltransferase(decarboxylating, oxoacyl- and enoyl-reducing) (rxn05326_c0), EC 1.3.1.9
   H+ + NADH + (2E)-Hexenoyl-[acp] => NAD + Hexanoyl-ACP  (cytosol)
   Genes: KMAKEL_01520 or KMAKEL_20850
   KEGG R04955; MetaNetX MNXR109246

15. hexanoyl-[acyl-carrier protein]:malonyl-[acyl-carrier-protein] C-acyltransferase (decarboxylating) (rxn05350_c0), EC 2.3.1.179, 2.3.1.41
   H+ + Hexanoyl-ACP + Malonyl-acyl-carrierprotein- => CO2 + 3-oxooctanoyl-acp + ACP  (cytosol)
   Genes: KMAKEL_15480 or KMAKEL_19550 or KMAKEL_19555 or KMAKEL_20850
   KEGG R04957; MetaNetX MNXR109248

16. (3R)-3-Hydroxyoctanoyl-[acyl-carrier-protein]:NADP+ oxidoreductase (rxn05341_c0), EC 1.1.1.100
   NADP + (R)-3-Hydroxyoctanoyl-[acyl-carrier protein] <=> H+ + NADPH + 3-oxooctanoyl-acp  (cytosol)
   Genes: KMAKEL_15475 or KMAKEL_20850 or KMAKEL_20910
   KEGG R04536; MetaNetX MNXR94953

17. Hexanoyl-[acyl-carrier protein]:oxoacyl- and enoyl-reducing and thioester-hydrolysing) (rxn05357_c0), EC 2.3.1.86, 2.3.1.85
   H+ + NADPH + (2E)-Hexenoyl-[acp] => NADP + Hexanoyl-ACP  (cytosol)
   Genes: KMAKEL_20850
   KEGG R04956; MetaNetX MNXR109247

18. (3R)-3-Hydroxypalmitoyl-[acyl-carrier-protein] hydro-lyase (rxn05332_c0), EC 2.3.1.86
   R-3-hydroxypalmitoyl-acyl-carrierprotein- <=> H2O + (2E)-Hexadecenoyl-[acp]  (cytosol)
   Genes: KMAKEL_15490 or KMAKEL_20850
   KEGG R04544; MetaNetX MNXR94881

19. Hexadecanoyl-[acyl-carrier protein]:malonyl-CoA C-acyltransferase(decarboxylating, oxoacyl- and enoyl-reducing) (rxn05328_c0), EC 1.3.1.9
   H+ + NADH + (2E)-Hexadecenoyl-[acp] => NAD + hexadecanoyl-acp  (cytosol)
   Genes: KMAKEL_01520 or KMAKEL_20850
   KEGG R04969; MetaNetX MNXR109258

20. Hexadecanoyl-[acyl-carrier protein:malonyl-CoA C-acyltransferase(decarboxylating, oxoacyl- and enoyl-reducing and thioester-hydrolysing) (rxn05354_c0), EC 2.3.1.86, 2.3.1.85
   H+ + NADPH + (2E)-Hexadecenoyl-[acp] => NADP + hexadecanoyl-acp  (cytosol)
   Genes: KMAKEL_20850
   KEGG R04970; MetaNetX MNXR109259

21. trans hexadecenoyl-[acp] reductase (rxn08392_c0), EC 1.3.1.9
   H+ + NADH + (2E)-Hexadecenoyl-[acp] => NAD + Palmitoyl-ACP  (cytosol)
   Genes: KMAKEL_01520

22. trans hexadecenoyl-[acp] reductase (NADPH, B-specific) (rxn08393_c0), EC 1.3.1.10, 1.3.1.104, 1.3.1.39
   H+ + NADPH + (2E)-Hexadecenoyl-[acp] <=> NADP + Palmitoyl-ACP  (cytosol)

23. (3R)-3-Hydroxybutanoyl-[acyl-carrier-protein] hydro-lyase (rxn05334_c0), EC 2.3.1.86
   (R)-3-Hydroxyoctanoyl-[acyl-carrier protein] => H2O + (2E)-Octenoyl-[acp]  (cytosol)
   Genes: KMAKEL_15490 or KMAKEL_20850
   KEGG R04537; MetaNetX MNXR94888

24. Octanoyl-[acyl-carrier protein]:malonyl-CoA C-acyltransferase(decarboxylating, oxoacyl- and enoyl-reducing) (rxn05325_c0), EC 1.3.1.9
   H+ + NADH + (2E)-Octenoyl-[acp] => NAD + Octanoyl-ACP  (cytosol)
   Genes: KMAKEL_01520 or KMAKEL_20850
   KEGG R04958; MetaNetX MNXR109249

25. Octanoyl-[acyl-carrier protein]:malonyl-[acyl-carrier-protein] C-acyltransferase (decarboxylating) (rxn05343_c0), EC 2.3.1.179, 2.3.1.41
   H+ + Octanoyl-ACP + Malonyl-acyl-carrierprotein- => CO2 + 3-oxodecanoyl-acp + ACP  (cytosol)
   Genes: KMAKEL_15480 or KMAKEL_19550 or KMAKEL_19555 or KMAKEL_20850
   KEGG R04960; MetaNetX MNXR109251

26. (3R)-3-Hydroxydecanoyl-[acyl-carrier-protein]:NADP+ oxidoreductase (rxn05338_c0), EC 1.1.1.100
   H+ + NADPH + 3-oxodecanoyl-acp => NADP + (R)-3-Hydroxydecanoyl-[acyl-carrier protein]  (cytosol)
   Genes: KMAKEL_15475 or KMAKEL_20850 or KMAKEL_20910
   KEGG R04534; MetaNetX MNXR94941

27. (3R)-3-Hydroxybutanoyl-[acyl-carrier-protein] hydro-lyase (rxn05333_c0), EC 2.3.1.86
   (R)-3-Hydroxydecanoyl-[acyl-carrier protein] <=> H2O + (2E)-Decenoyl-[acp]  (cytosol)
   Genes: KMAKEL_15490 or KMAKEL_20850
   KEGG R04535; MetaNetX MNXR94876

28. Decanoyl-[acyl-carrier protein]:malonyl-CoA C-acyltransferase(decarboxylating, oxoacyl- and enoyl-reducing) (rxn05327_c0), EC 1.3.1.9
   H+ + NADH + (2E)-Decenoyl-[acp] => NAD + Decanoyl-ACP  (cytosol)
   Genes: KMAKEL_01520 or KMAKEL_20850
   KEGG R04961; MetaNetX MNXR109252

29. Decanoyl-[acyl-carrier protein]:malonyl-[acyl-carrier-protein] C-acyltransferase (decarboxylating) (rxn05348_c0), EC 2.3.1.179, 2.3.1.41
   H+ + Decanoyl-ACP + Malonyl-acyl-carrierprotein- => CO2 + 3-oxododecanoyl-acp + ACP  (cytosol)
   Genes: KMAKEL_15480 or KMAKEL_19550 or KMAKEL_19555 or KMAKEL_20850
   KEGG R04963; MetaNetX MNXR109254

30. (3R)-3-Hydroxydodecanoyl-[acyl-carrier-protein]:NADP+ oxidoreductase (rxn05340_c0), EC 1.1.1.100
   NADP + D-3-Hydroxydodecanoyl-[acp] <=> H+ + NADPH + 3-oxododecanoyl-acp  (cytosol)
   Genes: KMAKEL_15475 or KMAKEL_20850 or KMAKEL_20910
   KEGG R04964; MetaNetX MNXR94942

31. fatty-acyl-ACP hydrolase (rxn08433_c0), EC 3.1.2.14
   H2O + Decanoyl-ACP => H+ + ACP + Decanoate  (cytosol)
   KEGG R08158; MetaNetX MNXR111735

32. Decanoyl-[acyl-carrier protein]:malonyl-CoA C-acyltransferase(decarboxylating, oxoacyl- and enoyl-reducing and thioester-hydrolysing) (rxn05356_c0), EC 2.3.1.86, 2.3.1.85
   H+ + NADPH + (2E)-Decenoyl-[acp] => NADP + Decanoyl-ACP  (cytosol)
   Genes: KMAKEL_20850
   KEGG R04962; MetaNetX MNXR109253

33. fatty-acyl-ACP hydrolase (rxn08438_c0), EC 3.1.2.14
   H2O + Octanoyl-ACP => H+ + ACP + octanoate  (cytosol)
   KEGG R08157; MetaNetX MNXR111734

34. Octanoyl-[acyl-carrier protein]:malonyl-CoA C-acyltransferase(decarboxylating, oxoacyl- and enoyl-reducing and thioester-hydrolysing) (rxn05352_c0), EC 2.3.1.86, 2.3.1.85
   H+ + NADPH + (2E)-Octenoyl-[acp] => NADP + Octanoyl-ACP  (cytosol)
   Genes: KMAKEL_20850
   KEGG R04959; MetaNetX MNXR109250

35. (3R)-3-Hydroxypalmitoyl-[acyl-carrier-protein] hydro-lyase (rxn05335_c0), EC 2.3.1.86
   HMA <=> H2O + (2E)-Tetradecenoyl-[acp]  (cytosol)
   Genes: KMAKEL_15490 or KMAKEL_20850
   KEGG R04568; MetaNetX MNXR94879

36. Tetradecanoyl-[acyl-carrier protein]:malonyl-CoA C-acyltransferase(decarboxylating, oxoacyl- and enoyl-reducing) (rxn05323_c0), EC 1.3.1.9
   H+ + NADH + (2E)-Tetradecenoyl-[acp] => NAD + Myristoyl-ACP  (cytosol)
   Genes: KMAKEL_01520 or KMAKEL_20850
   KEGG R04966; MetaNetX MNXR109255

37. Tetradecanoyl-[acyl-carrier protein]:malonyl-[acyl-carrier-protein] C-acyltransferase (decarboxylating) (rxn05344_c0), EC 2.3.1.179, 2.3.1.41
   H+ + Myristoyl-ACP + Malonyl-acyl-carrierprotein- => CO2 + 3-oxohexadecanoyl-acp + ACP  (cytosol)
   Genes: KMAKEL_15480 or KMAKEL_19550 or KMAKEL_19555 or KMAKEL_20850
   KEGG R04968; MetaNetX MNXR109257

38. (3R)-3-Hydroxypalmitoyl-[acyl-carrier-protein]:NADP+ oxidoreductase (rxn05336_c0), EC 1.1.1.100
   NADP + R-3-hydroxypalmitoyl-acyl-carrierprotein- <=> H+ + NADPH + 3-oxohexadecanoyl-acp  (cytosol)
   Genes: KMAKEL_15475 or KMAKEL_20850 or KMAKEL_20910
   KEGG R04543; MetaNetX MNXR94946

39. fatty-acyl-ACP hydrolase (rxn08434_c0), EC 3.1.2.14
   H2O + Myristoyl-ACP => H+ + ACP + Myristic acid  (cytosol)
   KEGG R08159; MetaNetX MNXR111736

40. Tetradecanoyl-[acyl-carrier protein]:malonyl-CoA C-acyltransferase(decarboxylating, oxoacyl- and enoyl-reducing and thioester-hydrolysing) (rxn05351_c0), EC 2.3.1.86, 2.3.1.85
   H+ + NADPH + (2E)-Tetradecenoyl-[acp] => NADP + Myristoyl-ACP  (cytosol)
   Genes: KMAKEL_20850
   KEGG R04967; MetaNetX MNXR109256

41. (3R)-3-Hydroxybutanoyl-[acyl-carrier protein]:NADP+ oxidoreductase (rxn05339_c0), EC 1.1.1.100
   NADP + (R)-3-Hydroxybutanoyl-[acyl-carrier protein] <=> H+ + NADPH + Acetoacetyl-ACP  (cytosol)
   Genes: KMAKEL_15475 or KMAKEL_20850 or KMAKEL_20910
   KEGG R04533; MetaNetX MNXR94951

42. Acyl-[acyl-carrier-protein]:malonyl-[acyl-carrier-protein] C-acyltransferase (decarboxylating) (rxn05347_c0), EC 2.3.1.179, 2.3.1.41
   H+ + Malonyl-acyl-carrierprotein- + Acetyl-ACP => CO2 + Acetoacetyl-ACP + ACP  (cytosol)
   Genes: KMAKEL_15480 or KMAKEL_19550 or KMAKEL_19555 or KMAKEL_20850
   KEGG R04355; MetaNetX MNXR100912

43. Dodecanoyl-[acyl-carrier protein]: malonyl-CoA C-acyltransferase(decarboxylating, oxoacyl- and enoyl-reducing and thioester-hydrolysing) (rxn05355_c0), EC 2.3.1.86, 2.3.1.85
   H+ + NADPH + (2E)-Dodecenoyl-[acp] => NADP + Dodecanoyl-ACP  (cytosol)
   Genes: KMAKEL_20850
   KEGG R04725; MetaNetX MNXR109081

44. acyl-[acyl-carrier-protein]:NAD+ oxidoreductase (rxn05994_c0), EC 1.3.1.9
   H+ + NADH + trans-2,3-Dehydroacyl-[acyl-carrier protein] => NAD + Acyl-[acyl-carrier protein]  (cytosol)
   Genes: KMAKEL_01520
   KEGG R01403; MetaNetX MNXR106970

45. Acyl-[acyl-carrier protein]:NADP+ oxidoreductase (A-specific) (rxn05995_c0), EC 1.3.1.10, 1.3.1.104, 1.3.1.39
   H+ + NADPH + trans-2,3-Dehydroacyl-[acyl-carrier protein] => NADP + Acyl-[acyl-carrier protein]  (cytosol)
   KEGG R01404; MetaNetX MNXR106971

46. (3R)-3-Hydroxypalmitoyl-[acyl-carrier protein] hydro-lyase (rxn06698_c0), EC 4.2.1.59, 4.2.1.58, 4.2.1.60, 4.2.1.61
   R-3-hydroxypalmitoyl-acyl-carrierprotein- <=> H2O + 2-Hexadecenoyl-[acyl-carrier protein]  (cytosol)
   Genes: KMAKEL_15490

47. rxn07579 (rxn07579_c0), EC 1.3.1.9
   H+ + NADH + (2E)-Octadecenoyl-[acp] => NAD + Stearoyl-[acyl-carrier protein]  (cytosol)
   Genes: KMAKEL_01520
   KEGG R07765; MetaNetX MNXR111353

48. RXN-9548 (rxn34724_c0), EC 3.1.2.14
   H2O + Stearoyl-[acyl-carrier protein] => H+ + ACP + ocdca  (cytosol)

49. 3-oxoacyl-[acyl-carrier-protein] reductase (n-C12:1) (rxn07987_c0), EC 1.1.1.100
   H+ + NADPH + 3-oxo-cis-dodec-5-enoyl-[acyl-carrier protein] <=> NADP + (R)-3-hydroxy-cis-dodec-5-enoyl-[acyl-carrier protein]  (cytosol)
   Genes: KMAKEL_15475 or KMAKEL_20910

50. 3-hydroxyacyl-[acyl-carrier-protein] dehydratase (n-C12:1) (rxn07976_c0), EC 4.2.1.59, 4.2.1.58, 4.2.1.60, 4.2.1.61
   (R)-3-hydroxy-cis-dodec-5-enoyl-[acyl-carrier protein] => H2O + trans-3-cis-5-dodecenoyl-[acyl-carrier protein]  (cytosol)
   Genes: KMAKEL_15490

51. enoyl-[acyl-carrier-protein] reductase (NADH) (n-C12:1) (rxn08386_c0), EC 1.3.1.9
   H+ + NADH + trans-3-cis-5-dodecenoyl-[acyl-carrier protein] <=> NAD + cis-dodec-5-enoyl-[acyl-carrier protein]  (cytosol)
   Genes: KMAKEL_01520

52. 3-oxoacyl-[acyl-carrier-protein] reductase (n-C14:1) (rxn07989_c0), EC 1.1.1.100
   H+ + NADPH + 3-oxo-cis-myristol-7-eoyl-[acyl-carrier protein] <=> NADP + (R)-3-hydroxy-cis-myristol-7-eoyl-[acyl-carrier protein]  (cytosol)
   Genes: KMAKEL_15475 or KMAKEL_20910

53. 3-hydroxyacyl-[acyl-carrier-protein] dehydratase (n-C14:1) (rxn07977_c0), EC 4.2.1.59, 4.2.1.58, 4.2.1.60, 4.2.1.61
   (R)-3-hydroxy-cis-myristol-7-eoyl-[acyl-carrier protein] => H2O + trans-3-cis-7-myristoleoyl-[acyl-carrier protein]  (cytosol)
   Genes: KMAKEL_15490

54. enoyl-[acyl-carrier-protein] reductase (NADH) (n-C14:1) (rxn08390_c0), EC 1.3.1.9
   H+ + NADH + trans-3-cis-7-myristoleoyl-[acyl-carrier protein] <=> NAD + Tetradecenoyl-ACP  (cytosol)
   Genes: KMAKEL_01520

55. 3-oxoacyl-[acyl-carrier-protein] reductase (n-C16:1) (rxn07991_c0), EC 1.1.1.100
   H+ + NADPH + 3-oxo-cis-palm-9-eoyl-[acyl-carrier protein] <=> NADP + (R)-3-hydroxy-cis-palm-9-eoyl-[acyl-carrier protein]  (cytosol)
   Genes: KMAKEL_15475 or KMAKEL_20910

56. 3-hydroxyacyl-[acyl-carrier-protein] dehydratase (n-C16:1) (rxn07978_c0), EC 4.2.1.59, 4.2.1.58, 4.2.1.60, 4.2.1.61
   (R)-3-hydroxy-cis-palm-9-eoyl-[acyl-carrier protein] => H2O + trans-3-cis-9-palmitoleoyl-[acyl-carrier protein]  (cytosol)
   Genes: KMAKEL_15490

57. enoyl-[acyl-carrier-protein] reductase (NADH) (n-C16:1) (rxn08394_c0), EC 1.3.1.9
   H+ + NADH + trans-3-cis-9-palmitoleoyl-[acyl-carrier protein] <=> NAD + Hexadecenoyl-ACP  (cytosol)
   Genes: KMAKEL_01520

58. 3-oxoacyl-[acyl-carrier-protein] reductase (n-C18:0) (rxn07992_c0), EC 1.1.1.100
   H+ + NADPH + 3-Oxooctadecanoyl-[acyl-carrier protein] <=> NADP + R-3-Hydroxyoctadecanoyl-acyl-carrierprotein-  (cytosol)
   Genes: KMAKEL_15475 or KMAKEL_20910

59. 3-hydroxyacyl-[acyl-carrier-protein] dehydratase (n-C18:0) (rxn07979_c0), EC 4.2.1.59, 4.2.1.58, 4.2.1.60, 4.2.1.61
   R-3-Hydroxyoctadecanoyl-acyl-carrierprotein- => H2O + trans-octadec-2-enoyl-[acyl-carrier protein]  (cytosol)
   Genes: KMAKEL_15490
   KEGG R07764; MetaNetX MNXR94883

60. 3-oxoacyl-[acyl-carrier-protein] reductase (n-C18:1) (rxn07993_c0), EC 1.1.1.100
   H+ + NADPH + 3-oxo-cis-vacc-11-enoyl-[acyl-carrier protein] <=> NADP + (R)-3-hydroxy-cis-vacc-11-enoyl-[acyl-carrier protein]  (cytosol)
   Genes: KMAKEL_15475 or KMAKEL_20910

61. 3-hydroxyacyl-[acyl-carrier-protein] dehydratase (n-C18:1) (rxn07980_c0), EC 4.2.1.59, 4.2.1.58, 4.2.1.60, 4.2.1.61
   (R)-3-hydroxy-cis-vacc-11-enoyl-[acyl-carrier protein] => H2O + trans-3-cis-11-vacceoyl-[acyl-carrier protein]  (cytosol)
   Genes: KMAKEL_15490

62. enoyl-[acyl-carrier-protein] reductase (NADH) (n-C18:1) (rxn08398_c0), EC 1.3.1.9
   H+ + NADH + trans-3-cis-11-vacceoyl-[acyl-carrier protein] <=> NAD + Octadecenoyl-ACP  (cytosol)
   Genes: KMAKEL_01520

63. fatty-acyl-ACP hydrolase (rxn09456_c0), EC 3.1.2.14
   H2O + Octadecanoyl-ACP => H+ + ACP + ocdca  (cytosol)

Genes: KMAKEL_03075, KMAKEL_01520, KMAKEL_20850, KMAKEL_15490, KMAKEL_15475, KMAKEL_20910, KMAKEL_15480, KMAKEL_19550, KMAKEL_19555, KMAKEL_13390, KMAKEL_16875, KMAKEL_19135